# Cardiolipin Biosynthesis CL(i-12:0/i-22:0/a-21:0/i-13:0) (SMP0054373, PW055281)

Organism: Homo sapiens
Category: Disease

## Description
Cardiolipin (CL) is an important component of the inner mitochondrial membrane where it constitutes about 20% of the total lipid composition. It is essential for the optimal function of numerous enzymes that are involved in mitochondrial energy metabolism. (Wikipedia) Cardiolipin biosynthesis occurs mainly in the mitochondria, but there also exists an alternative synthesis route for CDP-diacylglycerol that takes place in the endoplasmic reticulum. This second route may supplement this pathway. All membrane-localized enzymes are coloured dark green in the image. First, dihydroxyacetone phosphate (or glycerone phosphate) from glycolysis is used by the cytosolic enzyme glycerol-3-phosphate dehydrogenase [NAD(+)] to synthesize sn-glycerol 3-phosphate. Second, the mitochondrial outer membrane enzyme glycerol-3-phosphate acyltransferase esterifies an acyl-group to the sn-1 position of sn-glycerol 3-phosphate to form 1-acyl-sn-glycerol 3-phosphate (lysophosphatidic acid or LPA). Third, the enzyme 1-acyl-sn-glycerol-3-phosphate acyltransferase converts LPA into phosphatidic acid (PA or 1,2-diacyl-sn-glycerol 3-phosphate) by esterifying an acyl-group to the sn-2 position of the glycerol backbone. PA is then transferred to the inner mitochondrial membrane to continue cardiolipin synthesis. Fourth, magnesium-dependent phosphatidate cytidylyltransferase catalyzes the conversion of PA into CDP-diacylglycerol. Fifth, CDP-diacylglycerol--glycerol-3-phosphate 3-phosphatidyltransferase synthesizes phosphatidylglycerophosphate (PGP). Sixth, phosphatidylglycerophosphatase and protein-tyrosine phosphatase dephosphorylates PGP to form phosphatidylglycerol (PG). Last, cardiolipin synthase catalyzes the synthesis of cardiolipin by transferring a phosphatidyl group from a second CDP-diacylglycerol to PG. It requires a divalent metal cation cofactor. Newly synthesized cardiolipins undergo remodeling, a process carried out by the enzyme tafazzin. A mutated tafazzin gene disrupts this post-synthetic remodeling and causes Barth syndrome (BTHS), an X-linked human disease (PMID: 16973164). BTHS patients seem to lack acyl specificity and consequently, many potential cardiolipin species can exist (PMID: 16226238).

## Reactions
1. NADH + Dihydroxyacetone phosphate + Hydrogen Ion => NAD + Glycerol 3-phosphate; catalyst: Glycerol-3-phosphate dehydrogenase [NAD(+)], cytoplasmic (GPD1)
2. Isododecanoyl-CoA + Glycerol 3-phosphate => Coenzyme A + LPA(i-12:0/0:0); catalyst: Glycerol-3-phosphate acyltransferase 1, mitochondrial (GPAM)
3. LPA(i-12:0/0:0) + Isodocosanoyl-CoA => Coenzyme A + PA(i-12:0/i-22:0); catalyst: 1-acyl-sn-glycerol-3-phosphate acyltransferase epsilon (AGPAT5)
4. PA(i-12:0/i-22:0) + Cytidine triphosphate => CDP-DG(i-12:0/i-22:0) + Pyrophosphate; catalyst: Phosphatidate cytidylyltransferase 2 (CDS2); EC 2.7.7.41
5. CDP-DG(i-12:0/i-22:0) + Glycerol 3-phosphate => Cytidine monophosphate + PGP(i-12:0/i-22:0); catalyst: CDP-diacylglycerol--glycerol-3-phosphate 3-phosphatidyltransferase, mitochondrial (PGS1); EC 2.7.8.5
6. Water + PGP(i-12:0/i-22:0) => PG(i-12:0/i-22:0) + Phosphate; catalyst: Phosphatidylglycerophosphatase and protein-tyrosine phosphatase 1 (PTPMT1)
7. PG(i-12:0/i-22:0) + CDP-DG(a-21:0/i-13:0) => Cytidine monophosphate + CL(i-12:0/i-22:0/a-21:0/i-13:0); catalyst: Cardiolipin synthase (CRLS1)

## Linked pathways
Glycolysis via Dihydroxyacetone phosphate

## Proteins
Phosphatidate cytidylyltransferase 2 (CDS2, O95674); Cardiolipin synthase (CRLS1, Q9UJA2); CDP-diacylglycerol--glycerol-3-phosphate 3-phosphatidyltransferase, mitochondrial (PGS1, Q32NB8); Glycerol-3-phosphate acyltransferase 1, mitochondrial (GPAM, Q9HCL2); Glycerol-3-phosphate dehydrogenase [NAD(+)], cytoplasmic (GPD1, P21695); Phosphatidylglycerophosphatase and protein-tyrosine phosphatase 1 (PTPMT1, Q8WUK0); 1-acyl-sn-glycerol-3-phosphate acyltransferase epsilon (AGPAT5, Q9NUQ2)

## Metabolites
CDP-DG(a-21:0/i-13:0); CDP-DG(i-12:0/i-22:0); CL(i-12:0/i-22:0/a-21:0/i-13:0); Coenzyme A; Cytidine monophosphate; Cytidine triphosphate; Dihydroxyacetone phosphate; Glycerol 3-phosphate; Hydrogen Ion; Isodocosanoyl-CoA; Isododecanoyl-CoA; LPA(i-12:0/0:0); NAD; NADH; PA(i-12:0/i-22:0); PG(i-12:0/i-22:0); PGP(i-12:0/i-22:0); Phosphate; Pyrophosphate; Water

## References
PMID 16678169, PMID 21173190, PMID 22409430, PMID 18238778, PMID 16460752, PMID 24549054, PMID 7772607, PMID 14702039, PMID 17974005